I48 (AGStecher/OMM12-Resource): menaquinol-11 biosynthesis
Organism: Bacteroides caecimuris
3 reactions and 1 gene.

1. rxn04674 (rxn04674_c0), EC 2.1.1.163
   S-Adenosyl-L-methionine + Demethylphylloquinone → H+ + S-Adenosyl-homocysteine + Vitamin K1  (cytosol)
   Genes: QQR18561_1

2. S-adenosylmethione:2-demthylmenaquinole methyltransferase (menaquinone 8) (rxn08130_c0), EC 2.1.1.163
   S-Adenosyl-L-methionine + 2-Demethylmenaquinol 8 → H+ + S-Adenosyl-homocysteine + Menaquinol 8  (cytosol)
   Genes: QQR18561_1

3. RXN-9220 (rxn25456_c0), EC 2.1.1.163
   S-Adenosyl-L-methionine + 2-[(2E,6E,10E,14E,18E)-3,7,11,15,19,23-hexamethyltetracosa-2,6,10,14,18,22-hexaen-1-yl]naphthalene-1,4-diol → H+ + S-Adenosyl-homocysteine + Menaquinol6  (cytosol)
   Genes: QQR18561_1